One subsystem of The Consensus Genome-Scale Metabolic Model of Yeast (hongzhonglu/digital_cell_course), a genome-scale metabolic model of Saccharomyces cerevisiae S288C: 19 reactions and 10 genes.

1. 2-aceto-2-hydroxybutanoate synthase, EC 2.2.1.6
   2-oxobutanoate + H+ + pyruvate → (S)-2-acetyl-2-hydroxybutanoate + CO2  (mitochondrion)
   Genes: (ILV6 and ILV2) or ILV2
   Evidence: PMID 8972574

2. ketol-acid reductoisomerase (2-aceto-2-hydroxybutanoate), EC 1.1.1.86
   (S)-2-acetyl-2-hydroxybutanoate + H+ + NADPH → (2R,3R)-2,3-dihydroxy-3-methylpentanoate + NADP(+)  (mitochondrion)
   Genes: ILV5
   Evidence: PMID 3027658

3. dihydroxy-acid dehydratase (2,3-dihydroxy-3-methylpentanoate), EC 4.2.1.9
   (2R,3R)-2,3-dihydroxy-3-methylpentanoate → (S)-3-methyl-2-oxopentanoate + H2O  (mitochondrion)
   Genes: ILV3
   Evidence: PMID 14576278

4. isoleucine transaminase, EC 2.6.1.42
   2-oxoglutarate + L-isoleucine ⇌ (S)-3-methyl-2-oxopentanoate + L-glutamate  (mitochondrion)
   Genes: BAT1
   Evidence: PMID 8798704

5. leucine transaminase, EC 2.6.1.42
   2-oxoglutarate + L-leucine ⇌ 4-methyl-2-oxopentanoate + L-glutamate  (mitochondrion)
   Genes: BAT1
   Evidence: PMID 8798704

6. valine transaminase, mitochondiral, EC 2.6.1.42
   2-oxoglutarate + L-valine ⇌ 3-methyl-2-oxobutanoate + L-glutamate  (mitochondrion)
   Genes: BAT1
   Evidence: PMID 9748245

7. 2-isopropylmalate synthase, EC 2.3.3.13
   3-methyl-2-oxobutanoate + acetyl-CoA + H2O → 2-isopropylmalate + CoA + H+  (mitochondrion)
   Genes: LEU4
   Evidence: PMID 6090272

8. 2-isopropylmalate synthase, EC 2.3.3.13
   3-methyl-2-oxobutanoate + acetyl-CoA + H2O → 2-isopropylmalate + CoA + H+  (cytoplasm)
   Genes: LEU4 or LEU9
   Evidence: PMID 6090272

9. 2-isopropylmalate hydratase, EC 4.2.1.33
   2-isopropylmaleic acid + H2O ⇌ 2-isopropylmalate  (cytoplasm)
   Genes: LEU1
   Evidence: PMID 3071717

10. 2-oxo-4-methyl-3-carboxypentanoate decarboxylation, EC 2.6.1.42
   (2S)-2-isopropyl-3-oxosuccinate + H+ → 4-methyl-2-oxopentanoate + CO2  (mitochondrion)

11. 3-isopropylmalate dehydratase, EC 4.2.1.33
   (2R,3S)-3-isopropylmalate ⇌ 2-isopropylmaleic acid + H2O  (cytoplasm)
   Genes: LEU1
   Evidence: PMID 3071717

12. 3-isopropylmalate dehydrogenase, EC 1.1.1.85
   (2R,3S)-3-isopropylmalate + NAD → (2S)-2-isopropyl-3-oxosuccinate + H+ + NADH  (cytoplasm)
   Genes: LEU2
   Evidence: PMID 6297759

13. 2-oxo-4-methyl-3-carboxypentanoate decarboxylation, EC 2.6.1.42
   (2S)-2-isopropyl-3-oxosuccinate + H+ → 4-methyl-2-oxopentanoate + CO2  (cytoplasm)

14. leucine transaminase, EC 2.6.1.42
   2-oxoglutarate + L-leucine ⇌ 4-methyl-2-oxopentanoate + L-glutamate  (cytoplasm)
   Genes: BAT2
   Evidence: PMID 9748245

15. isoleucine transaminase, EC 2.6.1.42
   2-oxoglutarate + L-isoleucine ⇌ (S)-3-methyl-2-oxopentanoate + L-glutamate  (cytoplasm)
   Genes: BAT2
   Evidence: PMID 8798704

16. acetolactate synthase, EC 2.2.1.6
   H+ + 2 pyruvate → 2-acetyllactic acid + CO2  (mitochondrion)
   Genes: (ILV6 and ILV2) or ILV2
   Evidence: PMID 8972574

17. acetohydroxy acid isomeroreductase, EC 1.1.1.86
   2-acetyllactic acid + H+ + NADPH → (R)-2,3-dihydroxy-3-methylbutanoate + NADP(+)  (mitochondrion)
   Genes: ILV5
   Evidence: PMID 8972574

18. dihydroxy-acid dehydratase (2,3-dihydroxy-3-methylbutanoate), EC 4.2.1.9
   (R)-2,3-dihydroxy-3-methylbutanoate → 3-methyl-2-oxobutanoate + H2O  (mitochondrion)
   Genes: ILV3
   Evidence: PMID 14576278

19. (2R,3S)-3-methylmalate:NAD+ oxidoreductase, EC 1.1.1.-, 1.1.1.85
   NAD + (2R,3S)-3-methylmalate → 2-oxobutanoate + CO2 + NADH  (cytoplasm)
   Note: metabolites observed in metabolomics data (PR #156)

Subsystem: Valine, leucine and isoleucine metabolism